Pathway: Two-component system - Pseudomonas sp. Stari2
KEGG pathway psdt02020
Organism: Pseudomonas sp. Stari2 (Prokaryotes > Bacteria > other Gammaproteobacteria > Pseudomonas)
Projected from a reference pathway through KEGG orthologs, so not all of it need apply to this organism.
Only part of this genome's gene assignments is listed here.
Class: Environmental Information Processing > Signal transduction

Interactions and regulation (reference wiring, genes placed by orthology)
Key: -> activation, -| inhibition, => induced expression, =| repressed expression, --- binding, -+- dissociation, ..> indirect effect, -/- lost interaction, ... state change.
Orthophosphate is linked to phoR (relation type not given)
phoR -> phoB (phosphorylation)
Magnesium cation is linked to NH234_22440 [phoQ] (relation type not given)
Polymyxin B is linked to NH234_22440 [phoQ] (relation type not given)
Potassium cation is linked to NH234_02220 [envZ] (relation type not given)
NH234_02220 [envZ] -> ompR (phosphorylation)
creC -> creB (phosphorylation)
D-Glucose is linked to NH234_19340 [rcsC]/NH234_19350 [rcsC] (relation type not given)
csrA => NH234_22360 [barA]
NH234_22360 [barA] -> uvrY (phosphorylation)
Copper is linked to NH234_18200 [cusS] group (NH234_18200 [cusS], NH234_19245 [cusS], NH234_20400 [cusS], NH234_24580 [cusS]) (relation type not given)
NH234_18200 [cusS] group -> NH234_18195 [cusR] (phosphorylation)
L-Noradrenaline/L-Adrenaline -> NH234_17320 [qseC]/NH234_18080 [qseC]/NH234_20890 [qseC]
Potassium cation -> NH234_21375 [kdpD]
Nitrogen is linked to glnL (relation type not given)
glnL -> ntrC (phosphorylation)
ntrC => glnA group (glnA, NH234_12040 [glnA], NH234_12335 [glnA], NH234_12420 [glnA], NH234_14865 [glnA], NH234_22530 [glnA], NH234_28440 [glnA], NH234_28450 [glnA])
Succinate/(S)-Malate/L-Aspartate is linked to NH234_02355 [dctB]/NH234_23505 [dctB] (relation type not given)
L-Noradrenaline/L-Adrenaline is linked to NH234_17320 [qseC]/NH234_18080 [qseC]/NH234_20890 [qseC] (relation type not given)
the complex of NH234_27925 [chpA] + NH234_27935 [pilI] -> pilG; pilH (phosphorylation)
the complex of NH234_09155 [cheA] + NH234_24550 [aer] group (NH234_24550 [aer], NH234_01595 [mcp], NH234_03150 [mcp], NH234_25145 [mcp]) -> NH234_09160 [cheB] (phosphorylation)
NH234_09160 [cheB] -| NH234_24550 [aer] group (demethylation)
Colistin (INN)/Polymyxin B (INN) is linked to NH234_18255 [parS] (relation type not given)
Fe-enterobactin is linked to NH234_22350 [pfeS] (relation type not given)
flgM -| fliA

Genes
NH234_05830: GDP-mannose 6-dehydrogenase [K00066; EC 1.1.1.132]
ccoN (NH234_10470): cytochrome c oxidase cbb3-type subunit I [K00404; EC 7.1.1.9]
ccoN (NH234_10490): cytochrome c oxidase cbb3-type subunit I [K00404; EC 7.1.1.9]
ccoN (NH234_16510): cytochrome c oxidase cbb3-type subunit I [K00404; EC 7.1.1.9]
ccoO (NH234_10465): cytochrome c oxidase cbb3-type subunit II [K00405]
ccoO (NH234_10485): cytochrome c oxidase cbb3-type subunit II [K00405]
ccoP (NH234_10455): cytochrome c oxidase cbb3-type subunit III [K00406]
ccoP (NH234_10475): cytochrome c oxidase cbb3-type subunit III [K00406]
NH234_10480: cbb3-type cytochrome c oxidase subunit 3 [K00407]
petA (NH234_24730): ubiquinol-cytochrome c reductase iron-sulfur subunit [K00411; EC 7.1.1.8]
cydB (NH234_18230): cytochrome bd ubiquinol oxidase subunit II [K00426; EC 7.1.1.7]
cydB (NH234_25825): cytochrome bd ubiquinol oxidase subunit II [K00426; EC 7.1.1.7]
NH234_04200: acetyl-CoA C-acetyltransferase [K00626; EC 2.3.1.9]
NH234_10015: acetyl-CoA C-acetyltransferase [K00626; EC 2.3.1.9]
NH234_12110: acetyl-CoA C-acetyltransferase [K00626; EC 2.3.1.9]
NH234_14665: acetyl-CoA C-acetyltransferase [K00626; EC 2.3.1.9]
NH234_05000: alkaline phosphatase D family protein [K01113; EC 3.1.3.1]
glsB (NH234_18165): glutaminase B [K01425; EC 3.5.1.2]
kdpF (NH234_21395): potassium-transporting ATPase KdpF subunit [K01545]
kdpA (NH234_21390): potassium-transporting ATPase potassium-binding subunit [K01546]
kdpB (NH234_21385): potassium-transporting ATPase ATP-binding subunit [K01547; EC 7.2.2.6]
kdpC (NH234_21380): potassium-transporting ATPase KdpC subunit [K01548]
wecB (NH234_14120): UDP-N-acetylglucosamine 2-epimerase (non-hydrolysing) [K01791; EC 5.1.3.14]
glnA (NH234_02645): glutamate--ammonia ligase [K01915; EC 6.3.1.2]
NH234_12040: glutamine synthetase [K01915; EC 6.3.1.2]
NH234_12335: glutamine synthetase [K01915; EC 6.3.1.2]
NH234_12420: glutamine synthetase [K01915; EC 6.3.1.2]
NH234_14865: glutamine synthetase [K01915; EC 6.3.1.2]
NH234_22530: glutamine synthetase [K01915; EC 6.3.1.2]
NH234_28440: glutamine synthetase [K01915; EC 6.3.1.2]
NH234_28450: glutamine synthetase [K01915; EC 6.3.1.2]
NH234_01310: heme a synthase [K02259; EC 1.17.99.9]
cpaB (NH234_04160): pilus assembly protein CpaB [K02279]
NH234_04155: type II and III secretion system protein family protein [K02280]
dnaA (NH234_00970): chromosomal replication initiator protein [K02313]
flgM (NH234_22510): negative regulator of flagellin synthesis FlgM [K02398]
fliA (NH234_09140): RNA polymerase sigma factor FliA [K02405]
motA (NH234_03470): flagellar motor stator protein MotA [K02556]
NH234_04165: Flp family type IVb pilin [K02651]
pilG (NH234_27945): twitching motility two-component system response regulator PilG [K02657]
pilH (NH234_27940): twitching motility two-component system response regulator PilH [K02658]
NH234_27935: chemotaxis protein CheW [K02659]
NH234_25560: ATP-binding protein [K02668; EC 2.7.13.3]
NH234_01595: methyl-accepting chemotaxis protein [K03406]
NH234_03150: methyl-accepting chemotaxis protein [K03406]
NH234_25145: PAS domain-containing methyl-accepting chemotaxis protein [K03406]
NH234_09155: chemotaxis protein CheA [K03407; EC 2.7.13.3]
NH234_09160: chemotaxis response regulator protein-glutamate methylesterase [K03412; EC 3.1.1.61, 3.5.1.44]
csrA (NH234_10925): carbon storage regulator [K03563]
csrA (NH234_21760): carbon storage regulator [K03563]
csrA (NH234_22605): carbon storage regulator [K03563]
NH234_24550: methyl-accepting chemotaxis protein [K03776]
NH234_10950: glutamin-(asparagin-)ase [K05597; EC 3.5.1.38]
NH234_27925: Hpt domain-containing protein [K06596]
NH234_27920: chemotaxis protein CheW [K06598]
uraH (NH234_09860): hydroxyisourate hydrolase [K07127; EC 3.5.2.17]
msrP (NH234_25265): methionine sulfoxide reductase catalytic subunit [K07147; EC 1.8.-.-]
NH234_01585: FecR family protein [K07165]
NH234_13580: DUF4880 domain-containing protein [K07165]
NH234_20065: FecR family protein [K07165]
NH234_20145: FecR domain-containing protein [K07165]
phoR (NH234_00465): (GenBank) phosphate regulon sensor histidine kinase PhoR [K07636; EC 2.7.13.3]
NH234_22440: ATP-binding protein [K07637; EC 2.7.13.3]
NH234_02220: ATP-binding protein [K07638; EC 2.7.13.3]
NH234_22460: ATP-binding protein [K07639; EC 2.7.13.3]
creC (NH234_27395): (GenBank) two-component system sensor histidine kinase CreC [K07641; EC 2.7.13.3]
NH234_18200: heavy metal sensor histidine kinase [K07644; EC 2.7.13.3]
NH234_19245: heavy metal sensor histidine kinase [K07644; EC 2.7.13.3]
NH234_20400: heavy metal sensor histidine kinase [K07644; EC 2.7.13.3]
NH234_24580: heavy metal sensor histidine kinase [K07644; EC 2.7.13.3]
NH234_17320: ATP-binding protein [K07645; EC 2.7.13.3]
NH234_18080: ATP-binding protein [K07645; EC 2.7.13.3]
NH234_20890: ATP-binding protein [K07645; EC 2.7.13.3]
NH234_21375: sensor histidine kinase KdpD [K07646; EC 2.7.13.3]
NH234_08075: sensor histidine kinase [K07649; EC 2.7.13.3]
phoB (NH234_00460): two-component system, OmpR family, phosphate regulon response regulator PhoB [K07657]
ompR (NH234_02215): two-component system, OmpR family, phosphate regulon response regulator OmpR [K07659]
creB (NH234_27400): two-component system, OmpR family, catabolic regulation response regulator CreB [K07663]
NH234_18195: heavy metal response regulator transcription factor [K07665]
NH234_19340: ATP-binding protein [K07677; EC 2.7.13.3]
NH234_19350: ATP-binding protein [K07677; EC 2.7.13.3]
NH234_22360: response regulator [K07678; EC 2.7.13.3]
NH234_10655: transporter substrate-binding domain-containing protein [K07679; EC 2.7.13.3]
NH234_21105: transporter substrate-binding domain-containing protein [K07679; EC 2.7.13.3]
uvrY (NH234_14255): two-component system, NarL family, invasion response regulator UvrY [K07689]
glnL (NH234_02625): (GenBank) nitrogen regulation protein NR(II) [K07708; EC 2.7.13.3]
ntrC (NH234_02620): two-component system, NtrC family, nitrogen regulation response regulator GlnG [K07712]
arnB (NH234_14800): UDP-4-amino-4-deoxy-L-arabinose-oxoglutarate aminotransferase [K07806; EC 2.6.1.87]
NH234_02355: ATP-binding protein [K10125; EC 2.7.13.3]
NH234_23505: ATP-binding protein [K10125; EC 2.7.13.3]
NH234_09005: ATP-binding protein [K10942; EC 2.7.13.3]
NH234_01195: ATP-binding protein [K11383; EC 2.7.13.3]
NH234_06295: hybrid sensor histidine kinase/response regulator [K13490]
mprF (NH234_07025): phosphatidylglycerol lysyltransferase [K14205; EC 2.3.2.3]
NH234_05140: ATP-binding protein [K15011; EC 2.7.13.3]
NH234_20340: polysaccharide biosynthesis tyrosine autokinase [K16692; EC 2.7.10.3]
msrQ (NH234_25260): methionine sulfoxide reductase heme-binding subunit [K17247]
NH234_18255: ATP-binding protein [K18072; EC 2.7.13.3]
NH234_22350: sensor histidine kinase [K19609; EC 2.7.13.3]
NH234_21125: response regulator [K20973; EC 2.7.13.3]
NH234_22305: ATP-binding protein [K20974; EC 2.7.13.3]
NH234_13930: sigma-70 family RNA polymerase sigma factor [K23514]
NH234_27360: RNA polymerase sigma factor [K23514]
NH234_22080: low molecular weight phosphotyrosine protein phosphatase [K25307; EC 3.1.3.48]
NH234_04105: PAS domain-containing protein [K27076; EC 2.7.13.3]
NH234_04100: pilus assembly protein TadG-related protein [K27080]
